Glyoxylate and dicarboxylate metabolism in Bacillus amyloliquefaciens subsp. plantarum AS43.3
Subsystem of Path2Models BMID000000142690, a genome-scale metabolic model of Bacillus amyloliquefaciens subsp. plantarum AS43.3. It holds 24 reactions and 27 genes.
The model assigns no subsystems; reactions are grouped by the KEGG pathway of their KEGG reaction, so a group may be only a fragment of its pathway. Arrows are two-way because the pipeline did not curate directions.

reaction | equation | compartment | EC | gene rule | PMID
MNXR30609_i: isocitrate hydro-lyase (cis-aconitate-forming) | H2O + cis-aconitate(3-) <=> isocitrate(3-) | intracellular | 4.2.1.3 | B938_09215 | -
MNXR443_i: citrate hydro-lyase (cis-aconitate-forming) | H2O + cis-aconitate(3-) <=> citrate | intracellular | 4.2.1.3, 4.2.1.4 | B938_09215 | -
MNXR1298_i: acetyl-CoA:oxaloacetate C-acetyltransferase (thioester-hydrolysing) | H2O + acetyl-CoA(4-) + oxaloacetate <=> H(+) + CoA + citrate | intracellular | 2.3.3.1, 2.3.3.3, 4.1.3.7 | B938_04635 or B938_11585 or B938_13540 | -
MNXR341_i: Acetyl-CoA:acetyl-CoA C-acetyltransferase | CoA + acetoacetyl-CoA(4-) <=> 2 acetyl-CoA(4-) | intracellular | 2.3.1.16, 2.3.1.9 | B938_05080 or B938_11600 | -
MNXR32767_i: L-Glutamate:ammonia ligase (ADP-forming) | H(+) + L-glutamine zwitterion + ADP + phosphate <=> NH4(+) + ATP + L-glutamate | intracellular | 6.3.1.2 | B938_08960 or B938_01150 or B938_07630 | -
MNXR2758_i: glycine synthase | glycine + (6S)-5,6,7,8-tetrahydrofolate + NAD(+) <=> NADH(2-) + CO(2) + NH4(+) + (6R)-5,10-methylenetetrahydrofolate | intracellular | 1.4.4.2, 1.8.1.4, 2.1.2.10 | B938_15310 or B938_11840 | -
MNXR3998_i: Oxalate carboxy-lyase | H(+) + oxalate(2-) <=> CO(2) + formate | intracellular | 4.1.1.2 | B938_10680 or B938_15555 | -
MNXR2200_i: Formate:NAD+ oxidoreductase | formate + NAD(+) <=> NADH(2-) + CO(2) | intracellular | 1.2.1.2 | B938_06260 or B938_12570 | -
MNXR3464_i: (S)-malate:NAD+ oxidoreductase | H(+) + NADH(2-) + oxaloacetate <=> NAD(+) + (S)-malate | intracellular | 1.1.1.299, 1.1.1.37, 1.1.1.38 | B938_13530 | -
MNXR7120_i: meso-tartrate:NAD+ oxidoreductase | H(+) + NADH(2-) + 2-hydroxy-3-oxosuccinate(2-) <=> (2R,3S)-tartrate + NAD(+) | intracellular | 1.1.1.93, 1.3.1.7 | B938_02800 | -
MNXR16467_i: R06180 | H(+) + NADH(2-) + 2-hydroxy-3-oxosuccinate(2-) <=> NAD(+) + L-tartrate | intracellular | 1.1.1.93 | B938_02800 | -
MNXR2759_i: Glycolate:NAD+ oxidoreductase | H(+) + NADH(2-) + glyoxylate <=> glycolate + NAD(+) | intracellular | 1.1.1.26, 1.1.1.29, 1.1.1.79 | B938_13315 | -
MNXR2764_i: Glycolate:oxygen 2-oxidoreductase | hydrogen peroxide + glyoxylate <=> glycolate + dioxygen | intracellular | 1.1.3.-, 1.1.3.15 | B938_13315 | -
MNXR2760_i: glycolate:NADP+ oxidoreductase | H(+) + NADPH + glyoxylate <=> glycolate + NADP(+) | intracellular | 1.1.1.26, 1.1.1.79 | B938_13315 | -
MNXR56637_i: glycolate:acceptor 2-oxidoreductase | AH2 + glyoxylate <=> glycolate + an oxidized electron acceptor | intracellular | 1.1.99.14 | B938_13315 | -
MNXR1045_i: hydrogen-peroxide:hydrogen-peroxide oxidoreductase | 2 H2O + dioxygen <=> 2 hydrogen peroxide | intracellular | 1.11.1.21, 1.11.1.6 | B938_04320 or B938_18410 or B938_18540 | -
MNXR2317_i: 10-Formyltetrahydrofolate amidohydrolase | H2O + 10-formyltetrahydrofolate(2-) <=> H(+) + formate + (6S)-5,6,7,8-tetrahydrofolate | intracellular | 3.5.1.10 | B938_06705 | -
MNXR2619_i: 5,10-Methylenetetrahydrofolate:glycine hydroxymethyltransferase | (6R)-5,10-methylenetetrahydrofolate + H2O + glycine <=> L-serine + (6S)-5,6,7,8-tetrahydrofolate | intracellular | 2.1.2.1 | B938_17480 or B938_11840 | -
MNXR5465_i: L-Serine:glyoxylate aminotransferase | L-serine + glyoxylate <=> glycine + 3-hydroxypyruvate | intracellular | 2.6.1.45 | B938_17480 | -
MNXR2756_i: ATP:(R)-glycerate 3-phosphotransferase | H(+) + 3-phospho-D-glycerate + ADP <=> D-glycerate + ATP | intracellular | 2.7.1.31 | B938_00070 | -
MNXR3601_i: Methylmalonyl-CoA epimerase | (R)-methylmalonyl-CoA(5-) <=> (S)-methylmalonyl-CoA(5-) | intracellular | 5.1.99.1 | B938_11490 | -
MNXR4384_i: Propanoyl-CoA:carbon-dioxide ligase (ADP-forming) | H(+) + (S)-methylmalonyl-CoA(5-) + ADP + phosphate <=> ATP + bicarbonate + propionyl-CoA(4-) | intracellular | 6.4.1.3 | B938_11485 | -
MNXR1487_i: 4-hydroxy-2-oxoglutarate glyoxylate-lyase (pyruvate-forming) | pyruvate + glyoxylate <=> 4-hydroxy-2-oxoglutarate(2-) | intracellular | 4.1.1.3, 4.1.2.14, 4.1.3.16 | B938_09300 | -
MNXR61288_i: (2S)-ethylmalonyl-CoA epimerase | (2S)-ethylmalonyl-CoA <=> (S)-ethylmalonyl-CoA | intracellular | 5.1.99.1 | B938_11490 | -

Genes: B938_09215, B938_04635, B938_11585, B938_13540, B938_13530, B938_05080, B938_11600, B938_08960, B938_01150, B938_07630, B938_00070, B938_17480, B938_11840, B938_11490, B938_11485, B938_09300, B938_06705, B938_13315, B938_10680, B938_15555, B938_06260, B938_12570, B938_02800, B938_15310, B938_04320, B938_18410, B938_18540